One subsystem of Lactobacillus crispatus strain UMNLC9 (Tjmoutinho/Lactobacillus), a genome-scale metabolic model of Lactobacillus crispatus: 5 reactions and 6 genes.
The model file names no subsystems; reactions are grouped by the subsystem or pathway that their identifiers have in BiGG, VMH, KEGG or MetaCyc, so a group may be only a fragment of its pathway.

reaction | equation | compartment | EC | gene rule | PMID
Methylthioadenosine methylthioribohydrolase | H2O + 5-Methylthioadenosine <-> Adenine + 5-Methylthio-D-ribose | cytosol | 3.2.2.16, 3.2.2.9 | 47770__SBML_DOTHSBML_DOT__peg_._263 and 47770__SBML_DOTHSBML_DOT__peg_._263 | -
S-Adenosyl-L-homocysteine homocysteinylribohydrolase | H2O + S-Adenosyl-homocysteine <-> Adenine + S-Ribosylhomocysteine | cytosol | 3.2.2.9 | 47770__SBML_DOTHSBML_DOT__peg_._263 and 47770__SBML_DOTHSBML_DOT__peg_._263 | -
3-Mercaptolactate:NAD+ oxidoreductase | NAD + 3-Mercaptolactate <-> NADH + H+ + Mercaptopyruvate | cytosol | 1.1.1.27 | 47770__SBML_DOTHSBML_DOT__peg_._1484 or 47770__SBML_DOTHSBML_DOT__peg_._1779 or 47770__SBML_DOTHSBML_DOT__peg_._1985 | -
S-Adenosyl-L-methionine:L-homocysteine S-methyltransferase | S-Adenosyl-L-methionine + Homocysteine -> S-Adenosyl-homocysteine + L-Methionine + H+ | cytosol | 2.1.1.10 | 47770__SBML_DOTHSBML_DOT__peg_._1941 | -
ATP:L-methionine S-adenosyltransferase | H2O + ATP + L-Methionine -> Phosphate + PPi + S-Adenosyl-L-methionine + H+ | cytosol | 2.5.1.6 | 47770__SBML_DOTHSBML_DOT__peg_._835 | -

Subsystem: Cysteine and methionine metabolism